16bestgem Phytophthora infestans: seleno-amino acid biosynthesis (plants)
Organism: Phytophthora infestans
4 reactions and 19 genes.

1. Selenocystathionine L-homocysteine-lyase (deaminating) (RXN-12729)
   L-selenocystathionine + H2O → seleno-L-homocysteine + pyruvate + ammonium  (cytosol)
   Genes: (PITG_03678T0) or (PITG_03827T0) or (PITG_10590T0) or (PITG_13402T0)

2. RXN-12730
   seleno-L-homocysteine + 5-methyltetrahydropteroyl tri-L-glutamate → L-selenomethionine + tetrahydropteroyl tri-L-glutamate  (cytosol)
   Genes: PITG_01072T0

3. serine O-acetyltransferase (SERINE-O-ACETTRAN-RXN)
   L-serine + acetyl-CoA → O-acetyl-L-serine + coenzyme A  (cytosol)
   Genes: (PITG_21619T0 and PITG_15993T0) or (PITG_18179T0 and PITG_18183T0 and PITG_18193T0 and PITG_20066T0)

4. O3-Acetyl-L-serine acetate-lyase (adding hydrogen sulfide) (RXN-12726)
   O-acetyl-L-serine + hydrogen selenide → L-selenocysteine + acetate + H+  (cytosol)
   Genes: (PITG_12727T0 and PITG_12725T0) or (PITG_06265T0 and PITG_06267T0) or (PITG_22764T0) or (PITG_02193T0) or (PITG_13262T0 and PITG_14697T0)

Genes: PITG_12727T0, PITG_12725T0, PITG_06265T0, PITG_06267T0, PITG_22764T0, PITG_02193T0, PITG_13262T0, PITG_14697T0, PITG_03678T0, PITG_03827T0, PITG_10590T0, PITG_13402T0, PITG_01072T0, PITG_21619T0, PITG_15993T0, PITG_18179T0, PITG_18183T0, PITG_18193T0, PITG_20066T0